ROS detoxification in Mycolicibacterium fortuitum
Subsystem of Mycobacterium_fortuitum_subsp_fortuitum_DSM_46621 (opencobra/cobratoolbox), a genome-scale metabolic model of Mycolicibacterium fortuitum. It holds 3 reactions and 12 genes.

1. superoxide dismutase, EC 1.15.1.1
   2 proton + 2 superoxide => O2 + Hydrogen peroxide  (cytosol)
   Genes: g.25575.CDS.3799

2. hydrogen peroxide reductase (thioredoxin), EC 1.11.1.15, 1.11.1.16
   Hydrogen peroxide + Reduced thioredoxin => 2 Water + Oxidized thioredoxin  (cytosol)
   Genes: g.25575.CDS.4084 or g.25575.CDS.3822 or g.25575.CDS.4457

3. hydrogen-peroxide:hydrogen-peroxide oxidoreductase EC:1.11.1.6
   2 Hydrogen peroxide => O2 + 2 Water  (cytosol)
   Genes: (g.25575.CDS.1175 or g.25575.CDS.3004 or g.25575.CDS.4 or g.25575.CDS.225 or g.25575.CDS.1753 or g.25575.CDS.3228 or g.25575.CDS.4316 or g.25575.CDS.2616) or (g.25575.CDS.225 or g.25575.CDS.1175 or g.25575.CDS.4 or g.25575.CDS.3004 or g.25575.CDS.3228 or g.25575.CDS.1753 or g.25575.CDS.2616 or g.25575.CDS.4316)

Genes: g.25575.CDS.3799, g.25575.CDS.4084, g.25575.CDS.3822, g.25575.CDS.4457, g.25575.CDS.1175, g.25575.CDS.3004, g.25575.CDS.4, g.25575.CDS.225, g.25575.CDS.1753, g.25575.CDS.3228, g.25575.CDS.4316, g.25575.CDS.2616